Glycerophospholipid metabolism in Caldicellulosiruptor saccharolyticus DSM 8903
Subsystem of KBase model GCF_000016545.1, a genome-scale metabolic model of Caldicellulosiruptor saccharolyticus DSM 8903. It holds 82 reactions and 10 genes.
The model file names no subsystems; reactions are grouped by the subsystem or pathway that their identifiers have in BiGG, VMH, KEGG or MetaCyc, so a group may be only a fragment of its pathway.

- H2O + 1-Acyl-sn-glycero-3-phosphoethanolamine hexadec-9-enoyl <=> H+ + Glycerophosphoethanolamine + hexadecenoate in the cytosol. Lysophospholipase L1 (2-acylglycerophosphoethanolamine, n-C16:1) (periplasm) (EC 3.1.1.5), encoded by CSAC_RS10895.
- H2O + 2-Acyl-sn-glycero-3-phosphoethanolamine dodecanoyl <=> H+ + Glycerophosphoethanolamine + ddca in the cytosol. Lysophospholipase L2 (2-acylglycerophosphoethanolamine, n-C12:0) (EC 3.1.1.5), encoded by CSAC_RS10895.
- H2O + L-2-Lysophosphatidylethanolamine <=> H+ + Glycerophosphoethanolamine + octadecenoate in the cytosol. Lysophospholipase L1 (2-acylglycerophosphoethanolamine, n-C18:1) (periplasm) (EC 3.1.1.5), encoded by CSAC_RS10895.
- H2O + 2-Acyl-sn-glycero-3-phosphoethanolamine (n-C16:0) <=> H+ + Palmitate + Glycerophosphoethanolamine in the cytosol. Lysophospholipase L2 (2-acylglycerophosphoethanolamine, n-C16:0) (EC 3.1.1.5), encoded by CSAC_RS10895.
- H2O + 1-hexadecanoyl-sn-glycerol 3-phosphate <=> 2 H+ + Glycerol-3-phosphate + Palmitate in the cytosol. Lysophospholipase L1 (2-acylglycerophosphotidate, n-C16:0) (periplasm) (EC 3.1.1.5), encoded by CSAC_RS10895.
- H2O + 2-dodecanoyl-sn-glycerol 3-phosphate <=> 2 H+ + Glycerol-3-phosphate + ddca in the cytosol. Lysophospholipase L2 (2-acylglycerophosphotidate, n-C12:0) (EC 3.1.1.5), encoded by CSAC_RS10895.
- H2O + 1-dodecanoyl-sn-glycerol 3-phosphate <=> H+ + Glycerol-3-phosphate + ddca in the cytosol. Lysophospholipase L1 (2-acylglycerophosphotidate, n-C12:0) (periplasm) (EC 3.1.1.5), encoded by CSAC_RS10895.
- H2O + 2-octadec-11-enoyl-sn-glycerol 3-phosphate <=> 2 H+ + Glycerol-3-phosphate + octadecenoate in the cytosol. Lysophospholipase L2 (2-acylglycerophosphotidate, n-C18:1) (EC 3.1.1.5), encoded by CSAC_RS10895.
- H2O + 1-octadec-11-enoyl-sn-glycerol 3-phosphate <=> 2 H+ + Glycerol-3-phosphate + octadecenoate in the cytosol. Lysophospholipase L1 (2-acylglycerophosphotidate, n-C18:1) (periplasm) (EC 3.1.1.5), encoded by CSAC_RS10895.
- H+ + Glycerol-3-phosphate + Octadecanoyl-ACP => ACP + 1-octadecanoyl-sn-glycerol 3-phosphate in the cytosol. glycerol-3-phosphate acyltransferase (C18:0) (EC 2.3.1.15), encoded by CSAC_RS12270 and CSAC_RS04550 and CSAC_RS06305 and CSAC_RS08110.
- H2O + 1-octadecanoyl-sn-glycerol 3-phosphate <=> H+ + Glycerol-3-phosphate + ocdca in the cytosol. Lysophospholipase L1 (2-acylglycerophosphotidate, n-C18:0) (periplasm) (EC 3.1.1.5), encoded by CSAC_RS10895.
- Glycerol-3-phosphate + CDP-1,2-dihexadecanoylglycerol <=> CMP + Phosphatidylglycerophosphate dihexadecanoyl in the cytosol. Phosphatidylglycerol synthase (n-C16:0) (EC 2.7.8.5), encoded by CSAC_RS10790 and CSAC_RS10130.
- Glycerol-3-phosphate + CDP-1,2-dioctadec-11-enoylglycerol <=> CMP + Phosphatidylglycerophosphate dioctadec-11-enoyl in the cytosol. Phosphatidylglycerol synthase (n-C18:1) (EC 2.7.8.5), encoded by CSAC_RS10790 and CSAC_RS10130.
- H2O + 2-octadecanoyl-sn-glycerol 3-phosphate <=> 2 H+ + Glycerol-3-phosphate + ocdca in the cytosol. Lysophospholipase L2 (2-acylglycerophosphotidate, n-C18:0) (EC 3.1.1.5), encoded by CSAC_RS10895.
- H2O + 2-hexadec-9-enoyl-sn-glycerol 3-phosphate <=> 2 H+ + Glycerol-3-phosphate + hexadecenoate in the cytosol. Lysophospholipase L2 (2-acylglycerophosphotidate, n-C16:1) (EC 3.1.1.5), encoded by CSAC_RS10895.
- Glycerol-3-phosphate + Dodecanoyl-ACP => ACP + 1-dodecanoyl-sn-glycerol 3-phosphate in the cytosol. glycerol-3-phosphate acyltransferase (C12:0) (EC 2.3.1.15), encoded by CSAC_RS12270 and CSAC_RS04550 and CSAC_RS06305 and CSAC_RS08110.
- H+ + Dodecanoyl-ACP + 1-dodecanoyl-sn-glycerol 3-phosphate => ACP + 1,2-didodecanoyl-sn-glycerol 3-phosphate in the cytosol. 1-tetradecanoyl-sn-glycerol 3-phosphate O-acyltransferase (n-C12:0) (EC 2.3.1.51), encoded by CSAC_RS09550.
- CTP + 1,2-didodecanoyl-sn-glycerol 3-phosphate <=> PPi + H+ + CDP-1,2-didodecanoylglycerol in the cytosol. CDP-diacylglycerol synthetase (n-C12:0) (EC 2.7.7.41), encoded by CSAC_RS11910.
- Glycerol-3-phosphate + CDP-1,2-didodecanoylglycerol <=> CMP + Phosphatidylglycerophosphate didodecanoyl in the cytosol. Phosphatidylglycerol synthase (n-C12:0) (EC 2.7.8.5), encoded by CSAC_RS10130 and CSAC_RS10790.
- ATP + 1,2-Diacyl-sn-glycerol didodecanoyl <=> ADP + 1,2-didodecanoyl-sn-glycerol 3-phosphate in the cytosol. diacylglycerol kinase (n-C12:0) (EC 2.7.1.107), encoded by CSAC_RS09300.
- Glycerol-3-phosphate + CDP-1,2-dioctadecanoylglycerol <=> CMP + Phosphatidylglycerophosphate dioctadecanoyl in the cytosol. Phosphatidylglycerol synthase (n-C18:0) (EC 2.7.8.5), encoded by CSAC_RS10130 and CSAC_RS10790.
- H2O + 2-hexadecanoyl-sn-glycerol 3-phosphate <=> 2 H+ + Glycerol-3-phosphate + Palmitate in the cytosol. Lysophospholipase L2 (2-acylglycerophosphotidate, n-C16:0) (EC 3.1.1.5), encoded by CSAC_RS10895.
- Glycerol-3-phosphate + Myristoyl-ACP => ACP + 1-tetradecanoyl-sn-glycerol 3-phosphate in the cytosol. glycerol-3-phosphate acyltransferase (C14:0) (EC 2.3.1.15), encoded by CSAC_RS06305 and CSAC_RS04550 and CSAC_RS12270 and CSAC_RS08110.
- H+ + Myristoyl-ACP + 1-tetradecanoyl-sn-glycerol 3-phosphate => ACP + 1,2-ditetradecanoyl-sn-glycerol 3-phosphate in the cytosol. 1-tetradecanoyl-sn-glycerol 3-phosphate O-acyltransferase (n-C14:0) (EC 2.3.1.51), encoded by CSAC_RS09550.
- CTP + 1,2-ditetradecanoyl-sn-glycerol 3-phosphate <=> PPi + H+ + CDP-1,2-ditetradecanoylglycerol in the cytosol. CDP-diacylglycerol synthetase (n-C14:0) (EC 2.7.7.41), encoded by CSAC_RS11910.
- Glycerol-3-phosphate + CDP-1,2-ditetradecanoylglycerol <=> CMP + Phosphatidylglycerophosphate ditetradecanoyl in the cytosol. Phosphatidylglycerol synthase (n-C14:0) (EC 2.7.8.5), encoded by CSAC_RS10130 and CSAC_RS10790.
- ATP + 1,2-Diacyl-sn-glycerol ditetradecanoyl <=> ADP + 1,2-ditetradecanoyl-sn-glycerol 3-phosphate in the cytosol. diacylglycerol kinase (n-C14:0) (EC 2.7.1.107), encoded by CSAC_RS09300.
- H2O + 1-tetradecanoyl-sn-glycerol 3-phosphate <=> H+ + Glycerol-3-phosphate + Myristic acid in the cytosol. Lysophospholipase L1 (2-acylglycerophosphotidate, n-C14:0) (periplasm) (EC 3.1.1.5), encoded by CSAC_RS10895.
- 2 H+ + Glycerol-3-phosphate + Octadecenoyl-ACP => ACP + 1-octadec-11-enoyl-sn-glycerol 3-phosphate in the cytosol. glycerol-3-phosphate acyltransferase (C18:1) (EC 2.3.1.15), encoded by CSAC_RS06305 and CSAC_RS04550 and CSAC_RS12270 and CSAC_RS08110.
- H+ + Octadecenoyl-ACP + 1-octadec-11-enoyl-sn-glycerol 3-phosphate => ACP + 1,2-dioctadec-11-enoyl-sn-glycerol 3-phosphate in the cytosol. 1-octadec-7-enoyl-sn-glycerol 3-phosphate O-acyltransferase (n-C18:1) (EC 2.3.1.51), encoded by CSAC_RS09550.
- ATP + 1,2-Diacyl-sn-glycerol dioctadec-11-enoyl <=> ADP + 1,2-dioctadec-11-enoyl-sn-glycerol 3-phosphate in the cytosol. diacylglycerol kinase (n-C18:1) (EC 2.7.1.107), encoded by CSAC_RS09300.
- CTP + 1,2-dioctadec-11-enoyl-sn-glycerol 3-phosphate <=> PPi + H+ + CDP-1,2-dioctadec-11-enoylglycerol in the cytosol. CDP-diacylglycerol synthetase (n-C18:1) (EC 2.7.7.41), encoded by CSAC_RS11910.
- Glycerol-3-phosphate + CDP-1,2-ditetradec-7-enoylglycerol <=> CMP + Phosphatidylglycerophosphate ditetradec-7-enoyl in the cytosol. Phosphatidylglycerol synthase (n-C14:1) (EC 2.7.8.5), encoded by CSAC_RS10790 and CSAC_RS10130.
- H2O + 2-tetradecanoyl-sn-glycerol 3-phosphate <=> 2 H+ + Glycerol-3-phosphate + Myristic acid in the cytosol. Lysophospholipase L2 (2-acylglycerophosphotidate, n-C14:0) (EC 3.1.1.5), encoded by CSAC_RS10895.
- 2 H+ + Glycerol-3-phosphate + Tetradecenoyl-ACP => ACP + 1-tetradec-7-enoyl-sn-glycerol 3-phosphate in the cytosol. glycerol-3-phosphate acyltransferase (C14:1) (EC 2.3.1.15), encoded by CSAC_RS12270 and CSAC_RS04550 and CSAC_RS06305 and CSAC_RS08110.
- H2O + 1-tetradec-7-enoyl-sn-glycerol 3-phosphate => 2 H+ + Glycerol-3-phosphate + tetradecenoate in the cytosol. Lysophospholipase L1 (2-acylglycerophosphotidate, n-C14:1) (periplasm) (EC 3.1.1.5), encoded by CSAC_RS10895.
- 2 H+ + Glycerol-3-phosphate + Hexadecenoyl-ACP => ACP + 1-hexadec-9-enoyl-sn-glycerol 3-phosphate in the cytosol. glycerol-3-phosphate acyltransferase (C16:1) (EC 2.3.1.15), encoded by CSAC_RS06305 and CSAC_RS04550 and CSAC_RS12270 and CSAC_RS08110.
- H+ + Hexadecenoyl-ACP + 1-hexadec-9-enoyl-sn-glycerol 3-phosphate => ACP + 1,2-dihexadec-9-enoyl-sn-glycerol 3-phosphate in the cytosol. 1-hexadec-7-enoyl-sn-glycerol 3-phosphate O-acyltransferase (n-C16:1) (EC 2.3.1.51), encoded by CSAC_RS09550.
- CTP + 1,2-dihexadec-9-enoyl-sn-glycerol 3-phosphate <=> PPi + H+ + CDP-1,2-dihexadec-9-enoylglycerol in the cytosol. CDP-diacylglycerol synthetase (n-C16:1) (EC 2.7.7.41), encoded by CSAC_RS11910.
- Glycerol-3-phosphate + CDP-1,2-dihexadec-9-enoylglycerol <=> CMP + Phosphatidylglycerophosphate dihexadec-9-enoyl in the cytosol. Phosphatidylglycerol synthase (n-C16:1) (EC 2.7.8.5), encoded by CSAC_RS10790 and CSAC_RS10130.
- ATP + 1,2-Diacyl-sn-glycerol dihexadec-9-enoyl <=> ADP + 1,2-dihexadec-9-enoyl-sn-glycerol 3-phosphate in the cytosol. diacylglycerol kinase (n-C16:1) (EC 2.7.1.107), encoded by CSAC_RS09300.
- H2O + 1-hexadec-9-enoyl-sn-glycerol 3-phosphate <=> 2 H+ + Glycerol-3-phosphate + hexadecenoate in the cytosol. Lysophospholipase L1 (2-acylglycerophosphotidate, n-C16:1) (periplasm) (EC 3.1.1.5), encoded by CSAC_RS10895.
- 2 H+ + Glycerol-3-phosphate + Palmitoyl-ACP => ACP + 1-hexadecanoyl-sn-glycerol 3-phosphate in the cytosol. glycerol-3-phosphate acyltransferase (C16:0) (EC 2.3.1.15), encoded by CSAC_RS12270 and CSAC_RS04550 and CSAC_RS06305 and CSAC_RS08110.
- H+ + Palmitoyl-ACP + 1-hexadecanoyl-sn-glycerol 3-phosphate => ACP + 1,2-dihexadecanoyl-sn-glycerol 3-phosphate in the cytosol. 1-hexadecanoyl-sn-glycerol 3-phosphate O-acyltransferase (n-C16:0) (EC 2.3.1.51), encoded by CSAC_RS09550.
- ATP + 1,2-Diacyl-sn-glycerol dihexadecanoyl <=> ADP + 1,2-dihexadecanoyl-sn-glycerol 3-phosphate in the cytosol. diacylglycerol kinase (n-C16:0) (EC 2.7.1.107), encoded by CSAC_RS09300.
- CTP + 1,2-dihexadecanoyl-sn-glycerol 3-phosphate <=> PPi + H+ + CDP-1,2-dihexadecanoylglycerol in the cytosol. CDP-diacylglycerol synthetase (n-C16:0) (EC 2.7.7.41), encoded by CSAC_RS11910.
- H+ + Glycerol-3-phosphate + Aminoethanol => H2O + Glycerophosphoethanolamine in the cytosol. sn-Glycero-3-phosphoethanolamine glycerophosphohydrolase (EC 3.1.4.2, 3.1.4.46), no gene assigned. KEGG R01470.
- H2O + 2-Acyl-sn-glycero-3-phosphoethanolamine octadec-11-enoyl <=> H+ + Glycerophosphoethanolamine + octadecenoate in the cytosol. Lysophospholipase L2 (2-acylglycerophosphoethanolamine, n-C18:1) (EC 3.1.1.5), encoded by CSAC_RS10895.
- H2O + 2-Acyl-sn-glycero-3-phosphoethanolamine tetradecanoyl <=> H+ + Glycerophosphoethanolamine + Myristic acid in the cytosol. Lysophospholipase L2 (2-acylglycerophosphoethanolamine, n-C14:0) (EC 3.1.1.5), encoded by CSAC_RS10895.
- H2O + 2-Acyl-sn-glycero-3-phosphoethanolamine (n-C18:0) <=> H+ + Glycerophosphoethanolamine + ocdca in the cytosol. Lysophospholipase L2 (2-acylglycerophosphoethanolamine, n-C18:0) (EC 3.1.1.5), encoded by CSAC_RS10895.
- H2O + 1-Acyl-sn-glycero-3-phosphoethanolamine tetradecanoyl <=> H+ + Glycerophosphoethanolamine + Myristic acid in the cytosol. Lysophospholipase L1 (2-acylglycerophosphoethanolamine, n-C14:0) (periplasm) (EC 3.1.1.5), encoded by CSAC_RS10895.
- H2O + 1-Acyl-sn-glycero-3-phosphoethanolamine dodecanoyl <=> H+ + Glycerophosphoethanolamine + ddca in the cytosol. Lysophospholipase L1 (2-acylglycerophosphoethanolamine, n-C12:0) (periplasm) (EC 3.1.1.5), encoded by CSAC_RS10895.
- H2O + 1-Acyl-sn-glycero-3-phosphoethanolamine hexadecanoyl <=> H+ + Palmitate + Glycerophosphoethanolamine in the cytosol. Lysophospholipase L1 (2-acylglycerophosphoethanolamine, n-C16:0) (periplasm) (EC 3.1.1.5), encoded by CSAC_RS10895.
- H2O + 1-Acyl-sn-glycero-3-phosphoglycerol hexadecanoyl <=> H+ + Palmitate + Glycerophosphoglycerol in the cytosol. Lysophospholipase L1 (2-acylglycerophosphoglycerol, n-C16:0) (periplasm) (EC 3.1.1.5), encoded by CSAC_RS10895.
- H2O + 2-Acyl-sn-glycero-3-phosphoglycerol hexadecanoyl <=> H+ + Palmitate + Glycerophosphoglycerol in the cytosol. Lysophospholipase L2 (2-acylglycerophosphoglycerol, n-C16:0) (EC 3.1.1.5), encoded by CSAC_RS10895.
- H2O + 1-Acyl-sn-glycero-3-phosphoglycerol hexadec-9-enoyl <=> H+ + Glycerophosphoglycerol + hexadecenoate in the cytosol. Lysophospholipase L1 (2-acylglycerophosphoglycerol, n-C16:1) (periplasm) (EC 3.1.1.5), encoded by CSAC_RS10895.
- H2O + 2-Acyl-sn-glycero-3-phosphoglycerol dodecanoyl <=> H+ + ddca + Glycerophosphoglycerol in the cytosol. Lysophospholipase L2 (2-acylglycerophosphoglycerol, n-C12:0) (EC 3.1.1.5), encoded by CSAC_RS10895.
- H2O + 1-Acyl-sn-glycero-3-phosphoglycerol dodecanoyl <=> H+ + ddca + Glycerophosphoglycerol in the cytosol. Lysophospholipase L1 (2-acylglycerophosphoglycerol, n-C12:0) (periplasm) (EC 3.1.1.5), encoded by CSAC_RS10895.
- H2O + 1-Acyl-sn-glycero-3-phosphoglycerol octadecanoyl <=> H+ + ocdca + Glycerophosphoglycerol in the cytosol. Lysophospholipase L1 (2-acylglycerophosphoglycerol, n-C18:0) (periplasm) (EC 3.1.1.5), encoded by CSAC_RS10895.
- H2O + 2-Acyl-sn-glycero-3-phosphoglycerol octadecanoyl <=> H+ + ocdca + Glycerophosphoglycerol in the cytosol. Lysophospholipase L2 (2-acylglycerophosphoglycerol, n-C18:0) (EC 3.1.1.5), encoded by CSAC_RS10895.
- 3 H+ + ocdca + L-2-Lysophosphatidylethanolamine => H2O + phosphatidylethanolamine dioctadecanoyl in the cytosol. Phospholipase A2 (phosphatidylethanolamine, n-C18:0) (periplasm) (EC 3.1.1.4), no gene assigned.
- H2O + 1-Acyl-sn-glycero-3-phosphoglycerol tetradec-7-enoyl <=> H+ + Glycerophosphoglycerol + tetradecenoate in the cytosol. Lysophospholipase L1 (2-acylglycerophosphoglycerol, n-C14:1) (periplasm) (EC 3.1.1.5), encoded by CSAC_RS10895.
- H2O + 2-Acyl-sn-glycero-3-phosphoglycerol tetradecanoyl <=> H+ + Glycerophosphoglycerol + Myristic acid in the cytosol. Lysophospholipase L2 (2-acylglycerophosphoglycerol, n-C14:0) (EC 3.1.1.5), encoded by CSAC_RS10895.
- H2O + 2-Acyl-sn-glycero-3-phosphoglycerol octadec-11-enoyl <=> H+ + Glycerophosphoglycerol + octadecenoate in the cytosol. Lysophospholipase L2 (2-acylglycerophosphoglycerol, n-C18:1) (EC 3.1.1.5), encoded by CSAC_RS10895.
- H2O + 1-Acyl-sn-glycero-3-phosphoglycerol tetradecanoyl <=> H+ + Glycerophosphoglycerol + Myristic acid in the cytosol. Lysophospholipase L1 (2-acylglycerophosphoglycerol, n-C14:0) (periplasm) (EC 3.1.1.5), encoded by CSAC_RS10895.
- H2O + 1-Acyl-sn-glycero-3-phosphoglycerol octadec-11-enoyl <=> H+ + Glycerophosphoglycerol + octadecenoate in the cytosol. Lysophospholipase L1 (2-acylglycerophosphoglycerol, n-C18:1) (periplasm) (EC 3.1.1.5), encoded by CSAC_RS10895.
- H2O + 2-Acyl-sn-glycero-3-phosphoglycerol hexadec-9-enoyl <=> H+ + Glycerophosphoglycerol + hexadecenoate in the cytosol. Lysophospholipase L2 (2-acylglycerophosphoglycerol, n-C16:1) (EC 3.1.1.5), encoded by CSAC_RS10895.
- H2O + 2-Acyl-sn-glycero-3-phosphoethanolamine hexadec-9-enoyl <=> H+ + Glycerophosphoethanolamine + hexadecenoate in the cytosol. Lysophospholipase L2 (2-acylglycerophosphoethanolamine, n-C16:1) (EC 3.1.1.5), encoded by CSAC_RS10895.
- H2O + 1-Acyl-sn-glycero-3-phosphoethanolamine tetradec-7-enoyl <=> H+ + Glycerophosphoethanolamine + tetradecenoate in the cytosol. Lysophospholipase L1 (2-acylglycerophosphoethanolamine, n-C14:1) (periplasm) (EC 3.1.1.5), encoded by CSAC_RS10895.
- CMP + 2 H+ + Glycerol-3-phosphate => H2O + CDPglycerol in the cytosol. CDPglycerol phosphoglycerohydrolase (EC 3.6.1.16), no gene assigned. KEGG R00855.
- H+ + Tetradecenoyl-ACP + 1-tetradec-7-enoyl-sn-glycerol 3-phosphate => ACP + 1,2-ditetradec-7-enoyl-sn-glycerol 3-phosphate in the cytosol. 1-tetradec-7-enoyl-sn-glycerol 3-phosphate O-acyltransferase (n-C14:1) (EC 2.3.1.51), encoded by CSAC_RS09550.
- ATP + 1,2-Diacyl-sn-glycerol ditetradec-7-enoyl <=> ADP + 1,2-ditetradec-7-enoyl-sn-glycerol 3-phosphate in the cytosol. diacylglycerol kinase (n-C14:1) (EC 2.7.1.107), encoded by CSAC_RS09300.
- CTP + 1,2-ditetradec-7-enoyl-sn-glycerol 3-phosphate <=> PPi + H+ + CDP-1,2-ditetradec-7-enoylglycerol in the cytosol. CDP-diacylglycerol synthetase (n-C14:1) (EC 2.7.7.41), encoded by CSAC_RS11910.
- 2 H+ + Octadecanoyl-ACP + 1-octadecanoyl-sn-glycerol 3-phosphate => ACP + 1,2-dioctadecanoyl-sn-glycerol 3-phosphate in the cytosol. 1-octadecanoyl-sn-glycerol 3-phosphate O-acyltransferase (n-C18:0) (EC 2.3.1.51), encoded by CSAC_RS09550.
- CTP + 1,2-dioctadecanoyl-sn-glycerol 3-phosphate <=> PPi + H+ + CDP-1,2-dioctadecanoylglycerol in the cytosol. CDP-diacylglycerol synthetase (n-C18:0) (EC 2.7.7.41), encoded by CSAC_RS11910.
- ATP + 1,2-Diacyl-sn-glycerol dioctadecanoyl <=> ADP + 1,2-dioctadecanoyl-sn-glycerol 3-phosphate in the cytosol. diacylglycerol kinase (n-C18:0) (EC 2.7.1.107), encoded by CSAC_RS09300.
- 1,2-dioctadecanoyl-sn-glycerol 3-phosphate + Phosphatidylglycerol dioctadecanoyl => H2O + cardiolipin tetraoctadecanoyl in the cytosol. cardiolipin hydrolase (periplasm, n-C18:0), no gene assigned.
- Glycerol + cardiolipin tetraoctadecanoyl => 2 Phosphatidylglycerol dioctadecanoyl in the cytosol. cardiolipin synthase (periplasmic, n-C18:0), no gene assigned.
- H2O + 2-Acyl-sn-glycero-3-phosphoglycerol tetradec-7-enoyl => H+ + Glycerophosphoglycerol + tetradecenoate in the cytosol. Lysophospholipase L2 (2-acylglycerophosphoglycerol, n-C14:1) (EC 3.1.1.5), encoded by CSAC_RS10895.
- H2O + 2-Acyl-sn-glycero-3-phosphoethanolamine tetradec-7-enoyl => H+ + Glycerophosphoethanolamine + tetradecenoate in the cytosol. Lysophospholipase L2 (2-acylglycerophosphoethanolamine, n-C14:1) (EC 3.1.1.5), encoded by CSAC_RS10895.
- H2O + H+ + L-2-Lysophosphatidylethanolamine => Glycerophosphoethanolamine + ocdca in the cytosol. Lysophospholipase L1 (2-acylglycerophosphoethanolamine, n-C18:0) (periplasm) (EC 3.1.1.5), encoded by CSAC_RS10895.
- H2O + 2-tetradec-7-enoyl-sn-glycerol 3-phosphate => 2 H+ + Glycerol-3-phosphate + tetradecenoate in the cytosol. Lysophospholipase L2 (2-acylglycerophosphotidate, n-C14:1) (EC 3.1.1.5), encoded by CSAC_RS10895.